One subsystem of Aliivibrio_sp_A11_bc57_testmultiplegenomes (TheMEMOLab/SalmonMicrobialGenomeAtlas_SMGA), a genome-scale metabolic model of an organism or community that the file does not name: 20 reactions and 19 genes.

- ATP + 2-deoxy-D-ribose → 2-deoxy-D-ribose 5-phosphate(2-) + ADP + H+ in the cytosol. Deoxyribokinase (EC 2.7.1.15), encoded by Aliivibrio_sp._A11_bc57__testmultiplegenomes.RAST.CDS.683.
- 2-deoxy-D-ribose 5-phosphate(2-) ⇌ Acetaldehyde + Glyceraldehyde 3-phosphate in the cytosol. 2-Deoxy-D-ribose-5-phosphate acetaldehyde-lyase, encoded by Aliivibrio_sp._A11_bc57__testmultiplegenomes.RAST.CDS.1748.
- 2-Dehydro-3-deoxy-D-gluconate 6-phosphate ⇌ Glyceraldehyde 3-phosphate + Pyruvate in the cytosol. 2-dehydro-3-deoxy-D-gluconate-6-phosphate, encoded by Aliivibrio_sp._A11_bc57__testmultiplegenomes.RAST.CDS.921 or Aliivibrio_sp._A11_bc57__testmultiplegenomes.RAST.CDS.2168 or Aliivibrio_sp._A11_bc57__testmultiplegenomes.RAST.CDS.3212.
- Glyceraldehyde 3-phosphate + Sedoheptulose 7-phosphate ⇌ D-Erythrose 4-phosphate + D-Fructose 6-phosphate in the cytosol. Transaldolase (EC 2.2.1.2), encoded by Aliivibrio_sp._A11_bc57__testmultiplegenomes.RAST.CDS.3863.
- Sedoheptulose 1,7-bisphosphate ⇌ Dihydroxyacetone phosphate + D-Erythrose 4-phosphate in the cytosol. Sedoheptulose 1,7-bisphosphate D-glyceraldehyde-3-phosphate-lyase (EC 4.1.2, 4.1.2.13), encoded by Aliivibrio_sp._A11_bc57__testmultiplegenomes.RAST.CDS.1824.
- D-Erythrose 4-phosphate + D-xylulose 5-phosphate(2-) ⇌ D-Fructose 6-phosphate + Glyceraldehyde 3-phosphate in the cytosol. Transketolase (EC 2.2.1.1), encoded by Aliivibrio_sp._A11_bc57__testmultiplegenomes.RAST.CDS.1827 or Aliivibrio_sp._A11_bc57__testmultiplegenomes.RAST.CDS.3864.
- alpha-D-Ribose 5-phosphate + D-xylulose 5-phosphate(2-) ⇌ Glyceraldehyde 3-phosphate + Sedoheptulose 7-phosphate in the cytosol. Transketolase (EC 2.2.1.1), encoded by Aliivibrio_sp._A11_bc57__testmultiplegenomes.RAST.CDS.3864 or Aliivibrio_sp._A11_bc57__testmultiplegenomes.RAST.CDS.1827.
- ATP + Sedoheptulose 7-phosphate → ADP + H+ + Sedoheptulose 1,7-bisphosphate in the cytosol. ATPSedoheptulose 7-phosphate 1-phosphotransferase (EC 2.7.1, 2.7.1.11), encoded by Aliivibrio_sp._A11_bc57__testmultiplegenomes.RAST.CDS.2476.
- 2-Deoxy-D-ribose 1-phosphate ⇌ 2-deoxy-D-ribose 5-phosphate(2-) in the cytosol. 2-Deoxy-D-Ribose 1-Phosphate 1, 5-Phosphomutase Ec:5.4.2.7, encoded by Aliivibrio_sp._A11_bc57__testmultiplegenomes.RAST.CDS.1746.
- D-Glucose 6-phosphate + NADP+ ⇌ 6-phospho-D-glucono-1,5-lactone + H+ + NADPH in the cytosol. Glucose 6-Phosphate Dehydrogenase (EC 1.1.1.363, 1.1.1.49), encoded by Aliivibrio_sp._A11_bc57__testmultiplegenomes.RAST.CDS.3590.
- 6-phospho-D-glucono-1,5-lactone + H2O → 6-Phospho-D-gluconate + H+ in the cytosol. 6-Phosphogluconolactonase (EC 3.1.1.31), encoded by Aliivibrio_sp._A11_bc57__testmultiplegenomes.RAST.CDS.3591.
- 6-Phospho-D-gluconate → 2-Dehydro-3-deoxy-D-gluconate 6-phosphate + H2O in the cytosol. 6-phosphogluconate dehydratase (EC 4.2.1.12), encoded by Aliivibrio_sp._A11_bc57__testmultiplegenomes.RAST.CDS.924.
- 6-Phospho-D-gluconate + NADP+ → CO2 + NADPH + D-ribulose 5-phosphate(2-) in the cytosol. Phosphogluconate Dehydrogenase (EC 1.1.1.351, 1.1.1.44), encoded by Aliivibrio_sp._A11_bc57__testmultiplegenomes.RAST.CDS.3592 or Aliivibrio_sp._A11_bc57__testmultiplegenomes.RAST.CDS.3592.
- D-ribulose 5-phosphate(2-) ⇌ D-xylulose 5-phosphate(2-) in the cytosol. Ribulose 5-Phosphate 3-Epimerase (EC 5.1.3.1), encoded by Aliivibrio_sp._A11_bc57__testmultiplegenomes.RAST.CDS.2529.
- alpha-D-Ribose 5-phosphate ⇌ D-ribulose 5-phosphate(2-) in the cytosol. Ribose-5-Phosphate Isomerase (EC 5.3.1.6), encoded by Aliivibrio_sp._A11_bc57__testmultiplegenomes.RAST.CDS.2708.
- 6-Phospho-D-gluconate + NAD+ → CO2 + NADH + D-ribulose 5-phosphate(2-) in the cytosol. phosphogluconate dehydrogenase, NAD-dependent, encoded by Aliivibrio_sp._A11_bc57__testmultiplegenomes.RAST.CDS.3592.
- ATP + D-gluconate → 6-Phospho-D-gluconate + ADP + H+ in the cytosol. gluconokinase (EC 2.7.1.12), encoded by Aliivibrio_sp._A11_bc57__testmultiplegenomes.RAST.CDS.923.
- alpha-D-Ribose 1-phosphate ⇌ alpha-D-Ribose 5-phosphate in the cytosol. Phosphopentomutase (EC 5.4.2, 5.4.2.2, 5.4.2.7), encoded by Aliivibrio_sp._A11_bc57__testmultiplegenomes.RAST.CDS.1746.
- ATP + alpha-D-Ribose 5-phosphate ⇌ AMP + H+ + 5-Phospho-alpha-D-ribose 1-diphosphate in the cytosol. Phosphoribosylpyrophosphate Synthetase (EC 2.7.6.1), encoded by Aliivibrio_sp._A11_bc57__testmultiplegenomes.RAST.CDS.1477.
- ATP + D-ribose → ADP + H+ + alpha-D-Ribose 5-phosphate in the cytosol. Ribokinase (EC 2.7.1.15), encoded by Aliivibrio_sp._A11_bc57__testmultiplegenomes.RAST.CDS.683.

Subsystem: Pentose phosphate pathway